MetaCyc:mevalonate pathway I (eukaryotes and bacteria) in an organism or community that the file does not name
Subsystem of Model Exported from COBRA Toolbox (emilpaulitz/PCM), a genome-scale metabolic model of an organism or community that the file does not name. It holds 4 reactions and 2 genes.

- [PR0101] Isopentenyl_diphosphate + 0.000255333 prot_G00829 => Dimethylallyl_diphosphate in the chloroplast. isopentenyl-diphosphate Delta3-Delta2-isomerase (EC 5.3.3.2), encoded by ATAre_2_3G11870. Rhea 23284, 23285; KEGG R01123; MetaNetX MNXR100796.
- Dimethylallyl_diphosphate + 0.000255333 prot_G00829 => [PR0101] Isopentenyl_diphosphate in the chloroplast. isopentenyl-diphosphate Delta3-Delta2-isomerase (reversible) (EC 5.3.3.2), encoded by ATAre_2_3G11870. Rhea 23284, 23285; KEGG R01123; MetaNetX MNXR100796.
- [PR0101] Isopentenyl_diphosphate + 0.000259457 prot_G01227 => Dimethylallyl_diphosphate in the chloroplast. isopentenyl-diphosphate Delta3-Delta2-isomerase (EC 5.3.3.2), encoded by ATAre_2_5G24020. Rhea 23284, 23285; KEGG R01123; MetaNetX MNXR100796.
- Dimethylallyl_diphosphate + 0.000259457 prot_G01227 => [PR0101] Isopentenyl_diphosphate in the chloroplast. isopentenyl-diphosphate Delta3-Delta2-isomerase (reversible) (EC 5.3.3.2), encoded by ATAre_2_5G24020. Rhea 23284, 23285; KEGG R01123; MetaNetX MNXR100796.